N-glycan biosynthesis in Saccharomyces cerevisiae S288C
Subsystem of The Consensus Genome-Scale Metabolic Model of Yeast (vttresearch/Comp2GPR), a genome-scale metabolic model of Saccharomyces cerevisiae S288C. It holds 25 reactions and 13 genes.

1. alpha 1,2-mannosyltransferase, EC 2.4.1.-
   beta-D-mannosyldiacetylchitobiosyldiphosphodolichol + GDP-alpha-D-mannose + H+ => alpha-D-mannosyl-beta-D-mannosyldiacetylchitobiosyldiphosphodolichol + GDP  (Golgi)
   Evidence: PMID 14752117, 21623372, 8631921, 9020857
   Note: model.S(604,171) curated (PR #222)

2. beta-1,4 mannosyltransferase, EC 2.4.1.142
   GDP-alpha-D-mannose + N,N'-diacetylchitobiosyldiphosphodolichol => beta-D-mannosyldiacetylchitobiosyldiphosphodolichol + GDP + H+  (cytoplasm)
   Evidence: PMID 6368538
   Note: model.S(601,205) curated (PR #222)

3. dolichol kinase, EC 2.7.1.108
   CTP + dolichol + H+ => CDP + dolichyl phosphate  (cytoplasm)
   Note: model.S(601,317) curated (PR #222)

4. dolichyl-phosphate D-mannosyltransferase, EC 2.4.1.83
   dolichyl phosphate [cytoplasm] + GDP-alpha-D-mannose [cytoplasm] => dolichyl D-mannosyl phosphate [endoplasmic reticulum] + GDP [cytoplasm] + H+ [cytoplasm]
   Genes: DPM1 [YPR183W]
   Note: model.S(601,318) curated (PR #222)

5. dolichyl-phosphate-mannose--protein mannosyltransferase, EC 2.4.1.109
   dolichyl D-mannosyl phosphate => dolichyl phosphate + mannan  (endoplasmic reticulum)
   Note: model.S(602,319) curated (PR #222)

6. UDP-N-acetyl-D-glucosamine:dolichyl-phosphate N-acetyl-D-glucosamine phosphotransferase, EC 2.7.8.15
   dolichyl phosphate + UDP-N-acetyl-alpha-D-glucosamine <=> N-Acetyl-D-glucosaminyldiphosphodolichol + UMP  (endoplasmic reticulum)
   Genes: ALG7 [YBR243C]
   Note: added after new annotation (PR #142)

7. UDP-N-acetylglucosamine transferase subunit ALG14 (Asparagine-linked glycosylation protein 14), EC 2.4.1.141
   UDP-N-acetyl-alpha-D-glucosamine + N-Acetyl-D-glucosaminyldiphosphodolichol <=> H+ + UDP + N,N'-Chitobiosyldiphosphodolichol  (endoplasmic reticulum)
   Genes: ALG13 [YGL047W]
   Note: added after new annotation (PR #142)

8. Dolichyl-diphosphate phosphohydrolase, EC 3.6.1.43
   H+ + H2O + Dolichyl diphosphate <=> dolichyl phosphate + phosphate  (endoplasmic reticulum)
   Genes: CAX4 [YGR036C]
   Note: added after new annotation (PR #142) | model.S(602,3615) curated (PR #222)

9. dolichyl beta-D-glucosyl phosphate:D-Glc-alpha-(1->3)-D-Glc-alpha-(1->3)-D-Man-alpha-(1->2)-D-Man-alpha-(1->2)-D-Man-alpha-(1->3)-[D-Man-alpha-(1->2)-D-Man-alpha-(1->3)-[D-Man-alpha-(1->2)-D-Man-alpha-(1->6)]-D-Man-alpha-(1->6)]-D-Man-beta-(1->4)-D-GlcNAc-beta-(1->4)-D-GlcNAc-diphosphodolichol alpha-1,2-glucosyltransferase, EC 2.4.1.256
   H+ + Dolichyl beta-D-glucosyl phosphate + G10599 <=> dolichyl phosphate + G00008  (endoplasmic reticulum)
   Genes: DIE2 [YGR227W]
   Note: added after new annotation (PR #142) | model.S(602,3618) curated (PR #222)

10. Alpha-1,2-mannosyltransferase ALG9 (EC 2.4.1.259) (EC 2.4.1.261) (Asparagine-linked glycosylation protein 9) (Dol-P-Man:Man(6)GlcNAc(2)-PP-Dol alpha-1,2-mannosyltransferase) (Dol-P-Man:Man(8)GlcNAc(2)-PP-Dol alpha-1,2-mannosyltransferase)
   dolichyl D-mannosyl phosphate + G10595 <=> dolichyl phosphate + G10596  (endoplasmic reticulum)
   Genes: (KAR2 [YJL034W] and LHS1 [YKL073W]) or PMR1 [YGL167C] or YBT1 [YLL048C] or SPF1 [YEL031W] or CDC48 [YDL126C]
   Note: added after new annotation (PR #142) | model.S(602,3674) curated (PR #222)

11. Alpha-1,2-mannosyltransferase ALG9 (EC 2.4.1.259) (EC 2.4.1.261) (Asparagine-linked glycosylation protein 9) (Dol-P-Man:Man(6)GlcNAc(2)-PP-Dol alpha-1,2-mannosyltransferase) (Dol-P-Man:Man(8)GlcNAc(2)-PP-Dol alpha-1,2-mannosyltransferase)
   dolichyl D-mannosyl phosphate + G10597 <=> dolichyl phosphate + G00007  (endoplasmic reticulum)
   Genes: ALG9 [YNL219C]
   Note: added after new annotation (PR #142)

12. Dol-P-Man:Man(7)GlcNAc(2)-PP-Dol alpha-1,6-mannosyltransferase (EC 2.4.1.260) (Asparagine-linked glycosylation protein 12) (Dolichyl-P-Man:Man(7)GlcNAc(2)-PP-dolichyl-alpha-1,6-mannosyltransferase) (Extracellular mutant protein 39) (Mannosyltransferase ALG12)
   dolichyl D-mannosyl phosphate + G10596 <=> dolichyl phosphate + G10597  (endoplasmic reticulum)
   Genes: (KAR2 [YJL034W] and LHS1 [YKL073W]) or PMR1 [YGL167C] or YBT1 [YLL048C] or SPF1 [YEL031W] or CDC48 [YDL126C]
   Note: added after new annotation (PR #142)

13. dolichyl beta-D-glucosyl phosphate:D-Man-alpha-(1->2)-D-Man-alpha-(1->2)-D-Man-alpha-(1->3)-[D-Man-alpha-(1->2)-D-Man-alpha-(1->3)-[D-Man-alpha-(1->2)-D-Man-alpha-(1->6)]-D-Man-alpha-(1->6)]-D-Man-beta-(1->4)-D-GlcNAc-beta-(1->4)-D-GlcNAc-diphosphodolichol alpha-1,3-glucosyltransferase, EC 2.4.1.267
   H+ + Dolichyl beta-D-glucosyl phosphate + G00007 <=> dolichyl phosphate + G10598  (endoplasmic reticulum)
   Genes: ALG6 [YOR002W]
   Note: added after new annotation (PR #142) | model.S(602,3681) curated (PR #222)

14. dolichyl beta-D-glucosyl phosphate:D-Glc-alpha-(1->3)-D-Man-alpha-(1->2)-D-Man-alpha-(1->2)-D-Man-alpha-(1->3)-[D-Man-alpha-(1->2)-D-Man-alpha-(1->3)-[D-Man-alpha-(1->2)-D-Man-alpha-(1->6)]-D-Man-alpha-(1->6)]-D-Man-beta-(1->4)-D-GlcNAc-beta-(1->4)-D-GlcNAc-diphosphodolichol alpha-1,3-glucosyltransferase, EC 2.4.1.265
   H+ + Dolichyl beta-D-glucosyl phosphate + G10598 <=> dolichyl phosphate + G10599  (endoplasmic reticulum)
   Genes: (KAR2 [YJL034W] and LHS1 [YKL073W]) or PMR1 [YGL167C] or YBT1 [YLL048C] or SPF1 [YEL031W] or CDC48 [YDL126C]
   Note: added after new annotation (PR #142) | model.S(602,3682) curated (PR #222)

15. UDPglucose:dolichyl-phosphate beta-D-glucosyltransferase, EC 2.4.1.117
   dolichyl phosphate + UDP-D-glucose <=> 2 H+ + UDP + Dolichyl beta-D-glucosyl phosphate  (endoplasmic reticulum)
   Note: added after new annotation (PR #142) | MetaNetX ID curated (PR #220) | model.S(602,3689) curated (PR #222)

16. Mannosyl-oligosaccharide glucosidase (EC 3.2.1.106) (Processing A-glucosidase I) (Glucosidase I)
   H2O + G00009 <=> G00171 + D-glucose  (endoplasmic reticulum)
   Note: added after new annotation (PR #142)

17. Glucosidase 2 subunit alpha (EC 3.2.1.84) (Alpha-glucosidase II subunit alpha) (Glucosidase II subunit alpha) (Reversal of TOR2 lethality protein 2)
   H2O + G00171 <=> D-glucose + G00010  (endoplasmic reticulum)
   Note: added after new annotation (PR #142)

18. Glucosidase 2 subunit alpha (EC 3.2.1.84) (Alpha-glucosidase II subunit alpha) (Glucosidase II subunit alpha) (Reversal of TOR2 lethality protein 2)
   H2O + G00010 <=> D-glucose + G00011  (endoplasmic reticulum)
   Genes: (KAR2 [YJL034W] and LHS1 [YKL073W]) or PMR1 [YGL167C] or YBT1 [YLL048C] or SPF1 [YEL031W] or CDC48 [YDL126C]
   Note: added after new annotation (PR #142)

19. Endoplasmic reticulum mannosyl-oligosaccharide 1,2-alpha-mannosidase (EC 3.2.1.113) (ER alpha-1,2-mannosidase) (Man(9)-alpha-mannosidase), EC 3.2.1.-
   4 H2O + G00011 <=> G00012 + 4 D-mannose  (endoplasmic reticulum)
   Genes: (KAR2 [YJL034W] and LHS1 [YKL073W]) or PMR1 [YGL167C] or YBT1 [YLL048C] or SPF1 [YEL031W] or CDC48 [YDL126C]
   Note: added after new annotation (PR #142)

20. alpha 1,2-mannosyloligosaccharide alpha-D-mannohydrolase, EC 3.2.1.113, 3.2.1.-
   H2O + G00011 <=> G10694 + D-mannose  (endoplasmic reticulum)
   Note: added after new annotation (PR #142)

21. Initiation-specific alpha-1,6-mannosyltransferase (EC 2.4.1.232) (Outer chain elongation protein 1)
   GDP-alpha-D-mannose + G10694 <=> H+ + GDP + G01813  (endoplasmic reticulum)
   Note: added after new annotation (PR #142)

22. Alpha-1,3/1,6-mannosyltransferase ALG2 (EC 2.4.1.132) (EC 2.4.1.257) (Asparagine-linked glycosylation protein 2) (GDP-Man:Man(1)GlcNAc(2)-PP-Dol alpha-1,3-mannosyltransferase) (GDP-Man:Man(1)GlcNAc(2)-PP-dolichol mannosyltransferase) (GDP-Man:Man(2)GlcNAc(2)-PP-Dol alpha-1,6-mannosyltransferase)
   GDP-alpha-D-mannose + G00003 <=> H+ + GDP + G00004  (endoplasmic reticulum)
   Genes: (KAR2 [YJL034W] and LHS1 [YKL073W]) or PMR1 [YGL167C] or YBT1 [YLL048C] or SPF1 [YEL031W] or CDC48 [YDL126C]
   Note: added after new annotation (PR #142)

23. GDP-D-mannose:D-Man-alpha-(1->3)-D-Man-beta-(1->4)-D-GlcNAc-beta-(1->4)-D-GlcNAc-diphosphodolichol alpha-6-mannosyltransferase, EC 2.4.1.132, 2.4.1.257
   GDP-alpha-D-mannose + G00004 <=> H+ + GDP + G00005  (endoplasmic reticulum)
   Genes: (KAR2 [YJL034W] and LHS1 [YKL073W]) or PMR1 [YGL167C] or YBT1 [YLL048C] or SPF1 [YEL031W] or CDC48 [YDL126C]
   Note: added after new annotation (PR #142)

24. GDP-mannose:glycolipid 1,2-alpha-D-mannosyltransferase, EC 2.4.1.131
   2 GDP-alpha-D-mannose + G00005 <=> 2 H+ + 2 GDP + G10526  (endoplasmic reticulum)
   Note: added after new annotation (PR #142)

25. GDP-mannose:glycolipid 1,2-alpha-D-mannosyltransferase, EC 2.4.1.131
   2 GDP-alpha-D-mannose + G10526 <=> 2 H+ + 2 GDP + G00006  (endoplasmic reticulum)
   Note: added after new annotation (PR #142)

Genes: DPM1, ALG13, KAR2, LHS1, PMR1, YBT1, SPF1, CDC48, ALG7, CAX4, DIE2, ALG9, ALG6